One subsystem of AGORA2 Bacillus cereus VDM006, a genome-scale metabolic model of Bacillus cereus VDM006, version 2.01: 3 reactions and 6 genes.

reaction | equation | compartment | EC | gene rule | PMID
Diphosphomevalonate Decarboxylase, Cytosol | (R)-5-Diphosphomevalonate + ATP -> ADP + CO2 + Isopentenyl diphosphate + phosphate | cytosol | - | WP_016113688.1 | -
Isopentenyl-Diphosphate D-Isomerase | Isopentenyl diphosphate <-> Dimethylallyl diphosphate | cytosol | 5.3.3.2 | KOW_RS07095 | -
(2E,6E)-farnesyl-diphosphate diphosphate-lyase(alpha-farnesene-forming) | Farnesyl diphosphate <-> alpha-Farnesene + Diphosphate | cytosol | - | WP_016131512.1 or WP_016114095.1 or KOW_RS13140 or KOW_RS07180 | -

Subsystem: Squalene and cholesterol synthesis